Metabolite Repair in Limosilactobacillus reuteri
Subsystem of Lreu_LR7 (Lactobacillus_reuteri_MM41A_GEM), a genome-scale metabolic model of Limosilactobacillus reuteri. It holds 4 reactions and 2 genes.
The model file names no subsystems; reactions are grouped by the subsystem or pathway that their identifiers have in BiGG, VMH, KEGG or MetaCyc, so a group may be only a fragment of its pathway.

- H2O + NADH => (R)-NADHX in the cytosol. NADH hydratase, encoded by s0001_missing or DKZ33_08635.
- H2O + NADH => Adenosine 5'-(3-{5-[(2S)-5-carbamoyl-2-hydroxy-3,4-dihydropyridin-1-yl]-5-deoxy-?-D-ribofuranosyl} dihydrogen diphosphate) in the cytosol. NADH hydratase, encoded by s0001_missing or DKZ33_08635.
- H2O + NADPH => (R)-NADPHX in the cytosol. NADPH hydratase, encoded by s0001_missing or DKZ33_08635.
- H2O + NADPH => (S)-NADPHX in the cytosol. NADPH hydratase, encoded by DKZ33_08635 or s0001_missing.